One subsystem of AGORA2 Bacillus cereus m1550, a genome-scale metabolic model of Bacillus cereus m1550, version 2.01: 13 reactions and 25 genes.

- 2-Hydroxy-3-oxoadipate + Carbon dioxide <-> 2-Oxoglutarate + glyoxylate + proton in the cytosol. 2-Hydroxy-3-oxoadipate glyoxylate-lyase (carboxylating), encoded by WP_001059192.1 or BCERE0011_RS23465.
- Oxidized ferredoxin + 2 L-glutamate <-> 2-Oxoglutarate + Reduced ferredoxin + L-glutamine in the cytosol. glu-L[c]:ferredoxin oxidoreductase (transaminating) (EC 1.4.7.1), encoded by 526969.3.3374_5.peg.
- glyoxylate + Water + Nicotinamide adenine dinucleotide -> 2 proton + Nicotinamide adenine dinucleotide - reduced + oxalate(2-) in the cytosol. Glyoxylate Oxidase, encoded by BCERE0011_RS16395 or BCERE0011_RS06000 or WP_000716460.1 or WP_000028369.1.
- Coenzyme A + glyoxylate + Nicotinamide adenine dinucleotide phosphate <-> Nicotinamide adenine dinucleotide phosphate - reduced + oxalyl-CoA in the cytosol. Glyoxylate:NADP+ oxidoreductase (CoA-oxalylating), encoded by WP_000840673.1.
- Coenzyme A + proton + L-malate <-> Acetyl-CoA + glyoxylate + Water in the cytosol. Glyoxylate synthase, reversible (EC 2.3.3.9), encoded by 526969.3.776_44.peg.
- glyoxylate + proton + Nicotinamide adenine dinucleotide - reduced -> glycolate + Nicotinamide adenine dinucleotide in the cytosol. Glycolate dehydrogenase (NAD) (EC 1.1.1.26), encoded by ((BCERE0011_RS23645 or BCERE0011_RS06685) and (BCERE0011_RS06685 or BCERE0011_RS23645)) or (BCERE0011_RS23645 or BCERE0011_RS06685) or WP_001062858.1.
- glycolate + O2 -> glyoxylate + Hydrogen peroxide in the cytosol. Glycolate oxidase (EC 1.1.3.15), encoded by WP_000209655.1 or (BCERE0011_RS06055 and unknown gene).
- glyoxylate + proton + Nicotinamide adenine dinucleotide phosphate - reduced -> glycolate + Nicotinamide adenine dinucleotide phosphate in the cytosol. Glycolate Dehydrogenase (NADP) (EC 1.1.1.79), encoded by (BCERE0011_RS23645 or BCERE0011_RS06685) and (BCERE0011_RS23645 or BCERE0011_RS06685).
- (R)-3-hydroxybutanoyl-CoA(4-) + Nicotinamide adenine dinucleotide phosphate <-> Acetoacetyl-CoA + proton + Nicotinamide adenine dinucleotide phosphate - reduced in the cytosol. (R)-3-Hydroxybutanoyl-CoA:NADP+ oxidoreductase, encoded by (BCERE0011_RS06280 or WP_000250407.1) or (BCERE0011_RS06280 or WP_000250407.1).
- Formate + Nicotinamide adenine dinucleotide -> Carbon dioxide + Nicotinamide adenine dinucleotide - reduced in the cytosol. Formate Dehydrogenase (EC 1.2.1.2), encoded by (BCERE0011_RS02725 or BCERE0011_RS16955) or (BCERE0011_RS16970 or BCERE0011_RS02720).
- 2-phosphonatoglycolate(3-) + Water -> glycolate + hydrogenphosphate in the cytosol. Phosphoglycolate Phosphatase (EC 3.1.3.18), encoded by WP_000278482.1 or WP_001024250.1 or BCERE0011_RS10730 or BCERE0011_RS14425.
- 2-Hydroxy-3-oxopropanoate + proton + Nicotinamide adenine dinucleotide - reduced -> D-glycerate + Nicotinamide adenine dinucleotide in the cytosol. tartronate semialdehyde reductase irreversible, encoded by BCERE0011_RS19385 or BCERE0011_RS19385.
- 2-Hydroxy-3-oxopropanoate + proton + Nicotinamide adenine dinucleotide phosphate - reduced <-> D-glycerate + Nicotinamide adenine dinucleotide phosphate in the cytosol. tartronate semialdehyde reductase, NADP (EC 1.1.1.60), encoded by BCERE0011_RS19385 or BCERE0011_RS19385.

Genes: WP_001059192.1, BCERE0011_RS23465, BCERE0011_RS06280, WP_000250407.1, BCERE0011_RS02725, BCERE0011_RS16955, BCERE0011_RS16970, BCERE0011_RS02720, 526969.3.3374_5.peg, BCERE0011_RS16395, BCERE0011_RS06000, WP_000716460.1, WP_000028369.1, WP_000840673.1, 526969.3.776_44.peg, BCERE0011_RS23645, BCERE0011_RS06685, WP_001062858.1, WP_000209655.1, BCERE0011_RS06055, WP_000278482.1, WP_001024250.1, BCERE0011_RS10730, BCERE0011_RS14425, BCERE0011_RS19385

Subsystem: Glyoxylate and dicarboxylate metabolism